AGORA2 Pseudomonas stutzeri RCH2: Purine synthesis
Organism: Pseudomonas stutzeri RCH2
12 reactions and 12 genes.
Reactions are grouped by the subsystem they have in other AGORA2 strains.

- N6-(1,2-Dicarboxyethyl)-AMP <-> AMP + Fumarate in the cytoplasm. adenylsuccinate lyase (EC 4.3.2.2), encoded by PSEST_RS09850.
- (S)-2-[5-Amino-1-(5-phospho-D-ribosyl)imidazole-4-carboxamido]succinate <-> 5-Amino-1-(5-Phospho-D-ribosyl)imidazole-4-carboxamide + Fumarate in the cytoplasm. adenylosuccinate lyase (EC 4.3.2.2), encoded by PSEST_RS09850.
- 10-Formyltetrahydrofolate + 5-Amino-1-(5-Phospho-D-ribosyl)imidazole-4-carboxamide <-> 5-Formamido-1-(5-phospho-D-ribosyl)imidazole-4-carboxamide + 5,6,7,8-Tetrahydrofolate in the cytoplasm. Phosphoribosylaminoimidazolecarboxamide Formyltransferase (EC 2.1.2.3), encoded by 644801.3.982_12.peg.
- H2O + IMP <-> 5-Formamido-1-(5-phospho-D-ribosyl)imidazole-4-carboxamide in the cytoplasm. IMP Cyclohydrolase (EC 2.1.2.3, 3.5.4.10), encoded by 644801.3.982_12.peg.
- L-glutamine + H2O + 5-Phospho-alpha-D-ribose 1-diphosphate -> L-glutamate + Diphosphate + 5-Phospho-beta-D-ribosylamine in the cytoplasm. Glutamine Phosphoribosyldiphosphate Amidotransferase (EC 2.4.2.14), encoded by 644801.3.2521.peg.
- ATP + Glycine + 5-Phospho-beta-D-ribosylamine -> ADP + N1-(5-Phospho-D-ribosyl)glycinamide + H+ + phosphate in the cytoplasm. phosphoribosylglycinamide synthetase (EC 6.3.4.13), encoded by 644801.3.981.peg.
- 10-Formyltetrahydrofolate + N1-(5-Phospho-D-ribosyl)glycinamide -> N2-Formyl-N1-(5-phospho-D-ribosyl)glycinamide + H+ + 5,6,7,8-Tetrahydrofolate in the cytoplasm. phosphoribosylglycinamide formyltransferase, irreversible (EC 2.1.2.2), encoded by 644801.3.1432_3.peg or 644801.3.3053_4.peg.
- ATP + N2-Formyl-N1-(5-phospho-D-ribosyl)glycinamide + L-glutamine + H2O -> ADP + 2-(Formamido)-N1-(5-phospho-D-ribosyl)acetamidine + L-glutamate + H+ + phosphate in the cytoplasm. Phosphoribosylformylglycinamidine Synthase (EC 6.3.5.3), encoded by 644801.3.3068_5_6.peg or 644801.3.3068_5_6.peg.
- ATP + 2-(Formamido)-N1-(5-phospho-D-ribosyl)acetamidine -> ADP + 5-amino-1-(5-phospho-D-ribosyl)imidazole + 2 H+ + phosphate in the cytoplasm. phosphoribosylaminoimidazole synthase (EC 6.3.3.1), encoded by 644801.3.1433_8.peg.
- 5-amino-1-(5-phospho-D-ribosyl)imidazole + ATP + Bicarbonate -> 5-amino-1-(5-phospho-D-ribosyl)imidazole-4-carboxylate + ADP + H+ + phosphate in the cytoplasm. Phosphoribosylaminoimidazole carboxylase (EC 4.1.1.21), encoded by 644801.3.3965_9.peg or 644801.3.3966_22.peg.
- 5-amino-1-(5-phospho-D-ribosyl)imidazole-4-carboxylate + L-aspartate + ATP -> (S)-2-[5-Amino-1-(5-phospho-D-ribosyl)imidazole-4-carboxamido]succinate + ADP + H+ + phosphate in the cytoplasm. phosphoribosylaminoimidazolesuccinocarboxamide synthase (EC 6.3.2.6), encoded by 644801.3.1477_10.peg.
- ATP + Formate + N1-(5-Phospho-D-ribosyl)glycinamide -> ADP + N2-Formyl-N1-(5-phospho-D-ribosyl)glycinamide + H+ + phosphate in the cytoplasm. GAR transformylase-T (EC 2.1.2.-), encoded by PSEST_RS15265.

Genes: PSEST_RS09850, 644801.3.982_12.peg, 644801.3.3965_9.peg, 644801.3.3966_22.peg, 644801.3.1432_3.peg, 644801.3.3053_4.peg, PSEST_RS15265, 644801.3.2521.peg, 644801.3.981.peg, 644801.3.1433_8.peg, 644801.3.1477_10.peg, 644801.3.3068_5_6.peg